AGORA2 Paenibacillus sp HGH0039: Pyrimidine synthesis
Organism: Paenibacillus sp HGH0039
23 reactions and 19 genes.
Reactions are grouped by the subsystem they have in other AGORA2 strains.

- 2 ATP + L-glutamine + H2O + Bicarbonate => 2 ADP + Carbamoyl phosphate + L-glutamate + 2 H+ + phosphate in the cytoplasm. Carbamoyl-Phosphate Synthase (Glutamine-Hydrolysing) (EC 6.3.5.5), encoded by HMPREF1207_RS04565 and HMPREF1207_RS04560.
- L-aspartate + Carbamoyl phosphate => N-Carbamoyl-L-aspartate + H+ + phosphate in the cytoplasm. aspartate carbamoyltransferase (EC 2.1.3.2), encoded by HMPREF1207_RS04575.
- (S)-dihydroorotate + H2O <=> N-Carbamoyl-L-aspartate + H+ in the cytoplasm. Dihydroorotase (EC 3.5.2.3), encoded by HMPREF1207_RS04570.
- ATP + L-glutamine + H2O + UTP => ADP + CTP + L-glutamate + 2 H+ + phosphate in the cytoplasm. CTP Synthase (Glutamine) (EC 6.3.4.2), encoded by HMPREF1207_RS11280.
- (S)-dihydroorotate + Ubiquinone-8 => Orotate + Ubiquinol-8 in the cytoplasm. dihydoorotic acid dehydrogenase (quinone8) (EC 1.3.5.2), encoded by HMPREF1207_RS20950 or HMPREF1207_RS25985.
- Orotate + 5-Phospho-alpha-D-ribose 1-diphosphate => Orotidine 5-phosphate + Diphosphate in the cytoplasm. Orotidine-5-phosphate pyrophosphate phosphoribosyltransferase (EC 2.4.2.10), encoded by HMPREF1207_RS25980 or HMPREF1207_RS04550.
- H+ + Orotidine 5-phosphate => CO2 + UMP in the cytoplasm. Orotidine-5-Phosphate Decarboxylase (EC 4.1.1.23), encoded by HMPREF1207_RS04555.
- (S)-dihydroorotate + Menaquinone 8 => Menaquinol 8 + Orotate in the cytoplasm. dihydroorotic acid (menaquinone-8) (EC 1.3.5.2), encoded by HMPREF1207_RS25985 or HMPREF1207_RS20950.
- ATP + Uridine => ADP + H+ + UMP in the cytoplasm. Uridine Kinase (ATP:Uridine) (EC 2.7.1.213, 2.7.1.48), encoded by HMPREF1207_RS02815.
- Cytidine + dCTP => CMP + dCDP + H+ in the cytoplasm. cytidine kinase (dCTP:Cytidine) (EC 2.7.1.48), encoded by HMPREF1207_RS02815.
- Cytidine + dUTP => CMP + dUDP + H+ in the cytoplasm. cytidine kinase (dUTP:Cytidine) (EC 2.7.1.48), encoded by HMPREF1207_RS02815.
- Cytidine + dATP => CMP + dADP + H+ in the cytoplasm. cytidine kinase (dATP:Cytidine) (EC 2.7.1.48), encoded by HMPREF1207_RS02815.
- Cytidine + dGTP => CMP + dGDP + H+ in the cytoplasm. cytidine kinase (dGTP:Cytidine) (EC 2.7.1.48), encoded by HMPREF1207_RS02815.
- Cytidine + dTTP => CMP + dTDP + H+ in the cytoplasm. cytidine kinase (dTTP:Cytidine) (EC 2.7.1.48), encoded by HMPREF1207_RS02815.
- GTP + Uridine => GDP + H+ + UMP in the cytoplasm. uridine kinase (GTP:Uridine) (EC 2.7.1.48), encoded by HMPREF1207_RS02815.
- ITP(3-) + Uridine => H+ + IDP(3-) + UMP in the cytoplasm. uridine kinase (ITP:Uridine) (EC 2.7.1.48), encoded by HMPREF1207_RS02815.
- Uridine + UTP => H+ + UDP + UMP in the cytoplasm. uridine kinase (UTP:Uridine) (EC 2.7.1.48), encoded by HMPREF1207_RS02815.
- dCTP + Uridine => dCDP + H+ + UMP in the cytoplasm. uridine kinase (dCTP:Uridine) (EC 2.7.1.48), encoded by HMPREF1207_RS02815.
- dUTP + Uridine => dUDP + H+ + UMP in the cytoplasm. uridine kinase (dUTP:Uridine) (EC 2.7.1.48), encoded by HMPREF1207_RS02815.
- dATP + Uridine => dADP + H+ + UMP in the cytoplasm. uridine kinase (dATP:Uridine) (EC 2.7.1.48), encoded by HMPREF1207_RS02815.
- dGTP + Uridine => dGDP + H+ + UMP in the cytoplasm. uridine kinase (dGTP:Uridine) (EC 2.7.1.48), encoded by HMPREF1207_RS02815.
- dTTP + Uridine => dTDP + H+ + UMP in the cytoplasm. uridine kinase (dTTP:Uridine) (EC 2.7.1.48), encoded by HMPREF1207_RS02815.
- alpha-D-Ribose 5-phosphate + uracil <=> H2O + Pseudouridine 5-phosphate in the cytoplasm. yUMP synthetase (EC 4.2.1.70), encoded by (HMPREF1207_RS10900 and HMPREF1207_RS03385) or unknown genes and HMPREF1207_RS21000 and (HMPREF1207_RS16710 or HMPREF1207_RS18040 or HMPREF1207_RS04600 or HMPREF1207_RS06485) and HMPREF1207_RS22205 and unknown gene).